Propanoate metabolism in Klebsiella pneumoniae subsp pneumoniae LZ
Subsystem of AGORA2 Klebsiella pneumoniae subsp pneumoniae LZ, a genome-scale metabolic model of Klebsiella pneumoniae subsp pneumoniae LZ, version 2.01. It holds 14 reactions and 43 genes.
Reactions are grouped by the subsystem they have in other AGORA2 strains.

- (S)-propane-1,2-diol -> H2O + Propanal in the cytoplasm. S Propane 1 2 diol dehydratase (EC 4.2.1.28), encoded by WP_002915744.1 or WP_002917676.1 or Y1W_RS0100545 or Y1W_RS0123115 or Y1W_RS0100555 or WP_016946079.1 or Y1W_RS0123105 or WP_008806302.1 or Y1W_RS0123110 or Y1W_RS0100550.
- 3-Hydroxypropanal + H+ + NADH -> Propane-1,3-diol + NAD+ in the cytoplasm. 1,3-propanediol dehydrogenase (EC 1.1.1.202), no gene assigned.
- 2-Hydroxybutyrate + NAD+ <-> 2-Oxobutanoate + H+ + NADH in the cytoplasm. 2-Hydroxybutyrate:NAD+ Oxidoreductase (EC 1.1.1.27), encoded by Y1W_RS0111190 or Y1W_RS0124700 or WP_002904491.1 or Y1W_RS0100380.
- 2-Oxobutanoate + CoA -> Formate + Propanoyl-CoA in the cytoplasm. 2-Oxobutanoate formate lyase (EC 2.3.1.54), encoded by Y1W_RS0120220 or Y1W_RS0106465 or Y1W_RS0115300 or Y1W_RS0124035.
- H2O + Oxaloacetate + Propanoyl-CoA -> 2-methylcitrate(3-) + CoA + H+ in the cytoplasm. 2-Methylcitrate Synthase (EC 2.3.3.5), encoded by Y1W_RS0109215.
- FAD + Propanoyl-CoA <-> FADH2 + acryloyl-CoA(4-) in the cytoplasm. Propanoyl-CoA:FAD 2,3-oxidoreductase, encoded by Y1W_RS0108730 or WP_016946553.1 or Y1W_RS0108720.
- phosphate + Propanoyl-CoA -> CoA + Propanoyl phosphate in the cytoplasm. Phosphate acetyltransferase (EC 2.3.1.8), encoded by WP_016947279.1 or Y1W_RS0113535 or WP_002913196.1.
- ADP + Propanoyl phosphate <-> ATP + Propionate in the cytoplasm. Propionate kinase (EC 2.7.2.1), encoded by Y1W_RS0106470 or WP_002913195.1 or WP_016946083.1 or Y1W_RS0113540 or Y1W_RS0106470 or Y1W_RS0100630 or Y1W_RS0106470.
- ATP + CoA + Propionate -> ADP + phosphate + Propanoyl-CoA in the cytoplasm. Acetate Coenzyme A Ligase (ADP-Forming) (EC 6.2.1.13), encoded by (WP_002885145.1 or Y1W_RS0108020) and unknown gene.
- (S)-methylmalonyl-CoA(5-) + Pyruvate <-> Oxaloacetate + Propanoyl-CoA in the cytoplasm. S 2 Methyl 3 oxopropanoyl CoA pyruvate carboxyltransferase, encoded by Y1W_RS0116135 or WP_002886928.1.
- Malonyl-CoA + Pyruvate <-> Acetyl-CoA + Oxaloacetate in the cytoplasm. Malonyl CoA pyruvate carboxytransferase, encoded by Y1W_RS0116135 or WP_002886928.1.
- 3-hydroxypropionate + NAD+ <-> H+ + 3-oxopropanoate + NADH in the cytoplasm. 3-Hydroxypropionate Dehydrogenase (EC 1.1.1.59), encoded by Y1W_RS0110655.
- CoA + 3-oxopropanoate + NADP+ <-> H+ + Malonyl-CoA + NADPH in the cytoplasm. 3-Oxopropanoate:NADP+ oxidoreductase (decarboxylating, CoA-acetylating), encoded by WP_016946112.1 or WP_002913227.1 or WP_016947336.1 or Y1W_RS0120715 or Y1W_RS0101250.
- Acetoacetate + ATP + CoA -> Acetoacetyl-CoA + AMP + Diphosphate in the cytoplasm. Acetoacetyl Coenzyme A:Acetate Coa-Transferase (EC 6.2.1.16), encoded by unknown gene and (WP_016946455.1 or WP_004224123.1 or Y1W_RS0106630).

Genes: WP_002915744.1, WP_002917676.1, Y1W_RS0100545, Y1W_RS0123115, Y1W_RS0100555, WP_016946079.1, Y1W_RS0123105, WP_008806302.1, Y1W_RS0123110, Y1W_RS0100550, Y1W_RS0111190, Y1W_RS0124700, WP_002904491.1, Y1W_RS0100380, Y1W_RS0110655, WP_016946455.1, WP_004224123.1, Y1W_RS0106630, WP_002885145.1, Y1W_RS0108020, Y1W_RS0116135, WP_002886928.1, Y1W_RS0109215, WP_016946112.1, WP_002913227.1, WP_016947336.1, Y1W_RS0120715, Y1W_RS0101250, Y1W_RS0120220, Y1W_RS0106465, Y1W_RS0115300, Y1W_RS0124035, Y1W_RS0106470, WP_002913195.1, WP_016946083.1, Y1W_RS0113540, Y1W_RS0100630, Y1W_RS0108730, WP_016946553.1, Y1W_RS0108720, WP_016947279.1, Y1W_RS0113535, WP_002913196.1